Pentose phosphate pathway in [Clostridium] saccharolyticum WM1
Subsystem of . (ModelSEED/MicrobiomeNotebooks), a genome-scale metabolic model of [Clostridium] saccharolyticum WM1. It holds 14 reactions and 25 genes.
The model file names no subsystems; reactions are grouped by the subsystem or pathway that their identifiers have in BiGG, VMH, KEGG or MetaCyc, so a group may be only a fragment of its pathway.

reaction | equation | compartment | EC | gene rule | PMID
rxn00772_c0: ATP:D-ribose 5-phosphotransferase | ATP + D-Ribose → ADP + H+ + ribose-5-phosphate | cytosol | 2.7.1.15 | CNGHJF_09700 or CNGHJF_15335 or CNGHJF_16510 or CNGHJF_16560 or CNGHJF_21225 | -
rxn00777_c0: D-ribose-5-phosphate aldose-ketose-isomerase | ribose-5-phosphate ⇌ D-Ribulose5-phosphate | cytosol | 5.3.1.6 | CNGHJF_19640 | -
rxn01116_c0: D-Ribulose-5-phosphate 3-epimerase | D-Ribulose5-phosphate ⇌ D-Xylulose5-phosphate | cytosol | 5.1.3.1 | CNGHJF_10790 | -
rxn01200_c0: Sedoheptulose-7-phosphate:D-glyceraldehyde-3-phosphate glycolaldehyde transferase | Glyceraldehyde3-phosphate + Sedoheptulose7-phosphate ⇌ ribose-5-phosphate + D-Xylulose5-phosphate | cytosol | 2.2.1.1 | CNGHJF_00310 or CNGHJF_00315 or CNGHJF_00415 or CNGHJF_20780 or CNGHJF_20785 or CNGHJF_00315 or CNGHJF_20780 or CNGHJF_00310 or CNGHJF_20785 | -
rxn00770_c0: ATP:D-ribose-5-phosphate diphosphotransferase | ATP + ribose-5-phosphate ⇌ AMP + H+ + PRPP | cytosol | 2.7.6.1 | CNGHJF_00630 or CNGHJF_10695 | -
rxn00778_c0: D-Ribose 1,5-phosphomutase | Ribose 1-phosphate ⇌ ribose-5-phosphate | cytosol | 5.4.2.2, 5.4.2.7 | CNGHJF_09210 or CNGHJF_10295 | -
rxn01123_c0: ATP:2-dehydro-3-deoxy-D-gluconate 6-phosphotransferase | ATP + 2-keto-3-deoxygluconate → ADP + H+ + 2-Keto-3-deoxy-6-phosphogluconate | cytosol | 2.7.1.178, 2.7.1.45 | CNGHJF_08465 or CNGHJF_08470 | -
rxn03884_c0: 2-dehydro-3-deoxy-D-gluconate-6-phosphate D-glyceraldehyde-3-phosphate-lyase | 2-Keto-3-deoxy-6-phosphogluconate → Pyruvate + Glyceraldehyde3-phosphate | cytosol | 4.1.2.-, 4.1.2.14 | CNGHJF_08460 | -
rxn15750_c0: 2-dehydro-3-deoxy-D-gluconate D-glyceraldehyde-lyase (pyruvate-forming) | 2-keto-3-deoxygluconate ⇌ Pyruvate + D-Glyceraldehyde | cytosol | 4.1.2.-, 4.1.2.51 | CNGHJF_08460 | -
rxn01333_c0: sedoheptulose-7-phosphate:D-glyceraldehyde-3-phosphate glyceronetransferase | Glyceraldehyde3-phosphate + Sedoheptulose7-phosphate ⇌ D-fructose-6-phosphate + D-Erythrose4-phosphate | cytosol | 2.2.1.2 | CNGHJF_04885 or CNGHJF_07605 | -
rxn00784_c0: 2-deoxy-D-ribose-5-phosphate acetaldehyde-lyase (D-glyceraldehyde-3-phosphate-forming) | deoxyribose-5-phosphate ⇌ Acetaldehyde + Glyceraldehyde3-phosphate | cytosol | 4.1.2.4 | CNGHJF_05600 or CNGHJF_09695 or CNGHJF_20320 | -
rxn01476_c0: 6-Phospho-D-glucono-1,5-lactone lactonohydrolase | H2O + 6-phospho-D-glucono-1-5-lactone → H+ + 6-Phospho-D-gluconate | cytosol | 3.1.1.31 | CNGHJF_19650 | -
rxn01986_c0: 2-Deoxy-D-ribose 1-phosphate 1,5-phosphomutase | deoxyribose-1-phosphate ⇌ deoxyribose-5-phosphate | cytosol | 5.4.2.7 | CNGHJF_09210 or CNGHJF_10295 | -
rxn01987_c0: Deoxyribokinase | ADP + H+ + deoxyribose-5-phosphate ⇌ ATP + Thyminose | cytosol | 2.7.1.15 | CNGHJF_09700 or CNGHJF_15335 or CNGHJF_16510 or CNGHJF_16560 or CNGHJF_21225 | -

Genes: CNGHJF_08460, CNGHJF_19640, CNGHJF_09700, CNGHJF_15335, CNGHJF_16510, CNGHJF_16560, CNGHJF_21225, CNGHJF_08465, CNGHJF_08470, CNGHJF_10790, CNGHJF_19650, CNGHJF_04885, CNGHJF_07605, CNGHJF_09210, CNGHJF_10295, CNGHJF_05600, CNGHJF_09695, CNGHJF_20320, CNGHJF_00630, CNGHJF_10695, CNGHJF_00310, CNGHJF_00315, CNGHJF_00415, CNGHJF_20780, CNGHJF_20785